One subsystem of Lactobacillus plantarum WCFS1 (zimmmermann-kogadeeva-group/GEMsembler), a genome-scale metabolic model of Lactiplantibacillus plantarum WCFS1: 25 reactions and 18 genes.

reaction | equation | compartment | EC | gene rule | PMID
Carbamoyl-Phosphate Synthase (Glutamine-Hydrolysing) | 2 ATP + L-glutamine + H2O + Bicarbonate -> 2 ADP + Carbamoyl phosphate + L-glutamate(1-) + 2 H+ + phosphate | cytoplasm | 6.3.5.5 | (220668.9.peg.1504 and 220668.9.peg.1505) or (220668.9.peg.2260 and 220668.9.peg.2261) or (220668.9.peg.434 and 220668.9.peg.435) | -
aspartate carbamoyltransferase | L-aspartate(1-) + Carbamoyl phosphate -> N-Carbamoyl-L-aspartate + H+ + phosphate | cytoplasm | 2.1.3.2 | 220668.9.peg.2263 | -
Dihydroorotase | (S)-dihydroorotate + H2O <-> N-Carbamoyl-L-aspartate + H+ | cytoplasm | 3.5.2.3 | 220668.9.peg.2262 | -
CTP Synthase (Glutamine) | ATP + L-glutamine + H2O + UTP -> ADP + CTP + L-glutamate(1-) + 2 H+ + phosphate | cytoplasm | 6.3.4.2 | 220668.9.peg.395 | -
dihydoorotic acid dehydrogenase (quinone8) | (S)-dihydroorotate + Ubiquinone-8 -> Orotate + Ubiquinol-8 | cytoplasm | 1.3.5.2 | 220668.9.peg.2259 | -
Orotidine-5-phosphate pyrophosphate phosphoribosyltransferase | Orotate + 5-Phospho-alpha-D-ribose 1-diphosphate -> Orotidine 5-phosphate + Diphosphate | cytoplasm | 2.4.2.10 | 220668.9.peg.2257 | -
Orotidine-5-Phosphate Decarboxylase | H+ + Orotidine 5-phosphate -> CO2 + UMP | cytoplasm | 4.1.1.23 | 220668.9.peg.2258 | -
dihydroorotic acid (menaquinone-8) | (S)-dihydroorotate + Menaquinone 8 -> Menaquinol 8 + Orotate | cytoplasm | 1.3.5.2 | 220668.9.peg.2259 | -
Fumarate dependent DHORD | (S)-dihydroorotate + Fumarate -> Orotate + Succinate | cytoplasm | 1.3.98.1 | - | -
(S)-Dihydroorotateoxygen oxidoreductase | (S)-dihydroorotate + O2 -> Hydrogen peroxide + Orotate | cytoplasm | 1.3.3.1 | 220668.9.peg.2259 | -
Uridine Kinase (ATP:Uridine) | ATP + Uridine -> ADP + H+ + UMP | cytoplasm | 2.7.1.213, 2.7.1.48 | 220668.9.peg.1314 | -
cytidine kinase (dCTP:Cytidine) | Cytidine + dCTP -> CMP + dCDP + H+ | cytoplasm | 2.7.1.48 | 220668.9.peg.1314 | -
cytidine kinase (dUTP:Cytidine) | Cytidine + dUTP -> CMP + dUDP + H+ | cytoplasm | 2.7.1.48 | 220668.9.peg.1314 | -
cytidine kinase (dATP:Cytidine) | Cytidine + dATP -> CMP + dADP + H+ | cytoplasm | 2.7.1.48 | 220668.9.peg.1314 | -
cytidine kinase (dGTP:Cytidine) | Cytidine + dGTP -> CMP + dGDP + H+ | cytoplasm | 2.7.1.48 | 220668.9.peg.1314 | -
cytidine kinase (dTTP:Cytidine) | Cytidine + dTTP -> CMP + dTDP + H+ | cytoplasm | 2.7.1.48 | 220668.9.peg.1314 | -
uridine kinase (GTP:Uridine) | GTP + Uridine -> GDP + H+ + UMP | cytoplasm | 2.7.1.48 | 220668.9.peg.1314 | -
Urik3 | ITP(3-) + Uridine -> H+ + IDP(3-) + UMP | cytoplasm | 2.7.1.48 | 220668.9.peg.1314 | -
uridine kinase (UTP:Uridine) | Uridine + UTP -> H+ + UDP + UMP | cytoplasm | 2.7.1.48 | 220668.9.peg.1314 | -
uridine kinase (dCTP:Uridine) | dCTP + Uridine -> dCDP + H+ + UMP | cytoplasm | 2.7.1.48 | 220668.9.peg.1314 | -
uridine kinase (dUTP:Uridine) | dUTP + Uridine -> dUDP + H+ + UMP | cytoplasm | 2.7.1.48 | 220668.9.peg.1314 | -
uridine kinase (dATP:Uridine) | dATP + Uridine -> dADP + H+ + UMP | cytoplasm | 2.7.1.48 | 220668.9.peg.1314 | -
uridine kinase (dGTP:Uridine) | dGTP + Uridine -> dGDP + H+ + UMP | cytoplasm | 2.7.1.48 | 220668.9.peg.1314 | -
uridine kinase (dTTP:Uridine) | dTTP + Uridine -> dTDP + H+ + UMP | cytoplasm | 2.7.1.48 | 220668.9.peg.1314 | -
yUMP synthetase | alpha-D-Ribose 5-phosphate + uracil <-> H2O + Pseudouridine 5-phosphate | cytoplasm | 4.2.1.70 | (220668.9.peg.1112 and 220668.9.peg.1502 and 220668.9.peg.1591) or (220668.9.peg.1717 and 220668.9.peg.911) | -

Genes: 220668.9.peg.2263, 220668.9.peg.1504, 220668.9.peg.1505, 220668.9.peg.2260, 220668.9.peg.2261, 220668.9.peg.434, 220668.9.peg.435, 220668.9.peg.395, 220668.9.peg.2259, 220668.9.peg.2262, 220668.9.peg.2258, 220668.9.peg.2257, 220668.9.peg.1314, 220668.9.peg.1112, 220668.9.peg.1502, 220668.9.peg.1591, 220668.9.peg.1717, 220668.9.peg.911

Subsystem: Pyrimidine synthesis